Pathway: Microbial metabolism in diverse environments - Microbacterium maritypicum (part 2 of 2)
KEGG pathway mliq01120
Organism: Microbacterium maritypicum (Prokaryotes > Bacteria > Actinomycetota > Microbacterium)
Derived from the reference map by orthology, which does not show that the pathway is active here.

[Further reactions]
* Succinate semialdehyde <=> Succinate. Succinate semialdehyde + NAD+ + H2O <=> Succinate + NADH + H+ (R00713, EC 1.2.1.16). Catalysed by succinate-semialdehyde dehydrogenase / glutarate-semialdehyde dehydrogenase: NMQ05_12385, NMQ05_14290, NMQ05_14295.
* Succinate semialdehyde <=> Succinate. Succinate semialdehyde + NADP+ + H2O <=> Succinate + NADPH + H+ (R00714, EC 1.2.1.16, 1.2.1.79). Catalysed by succinate-semialdehyde dehydrogenase / glutarate-semialdehyde dehydrogenase: NMQ05_12385, NMQ05_14290, NMQ05_14295.
* (S)-3-Hydroxybutanoyl-CoA <=> Acetoacetyl-CoA. (S)-3-Hydroxybutanoyl-CoA + NADP+ <=> Acetoacetyl-CoA + NADPH + H+ (R01976, EC 1.1.1.157). Catalysed by 3-hydroxybutyryl-CoA dehydrogenase: NMQ05_05815.
* Oxaloacetate <=> Phosphoenolpyruvate. GTP + Oxaloacetate <=> GDP + Phosphoenolpyruvate + CO2 (R00431, EC 4.1.1.32). Catalysed by phosphoenolpyruvate carboxykinase (GTP): NMQ05_12460.
* Oxaloacetate <=> Phosphoenolpyruvate. ITP + Oxaloacetate <=> IDP + Phosphoenolpyruvate + CO2 (R00726, EC 4.1.1.32). Catalysed by phosphoenolpyruvate carboxykinase (GTP): NMQ05_12460.
* L-Glutamate <=> L-Glutamine. 2 L-Glutamate + NADP+ <=> L-Glutamine + 2-Oxoglutarate + NADPH + H+ (R00114, EC 1.4.1.13). Catalysed by glutamate synthase (NADPH) large chain: gltB; glutamate synthase (NADPH) small chain: NMQ05_08940.
* 2-Oxoglutarate <=> Succinyl-CoA. 2-Oxoglutarate + CoA + NAD+ <=> Succinyl-CoA + CO2 + NADH + H+ (R08549, EC 1.2.1.105). Catalysed by dihydrolipoyl dehydrogenase: lpdA; multifunctional 2-oxoglutarate metabolism enzyme: NMQ05_11185.
* L-Glutamate <=> 4-Aminobutanoate. L-Glutamate <=> 4-Aminobutanoate + CO2 (R00261, EC 4.1.1.15). Catalysed by glutamate decarboxylase: NMQ05_10965.
* 4-Aminobutanoate <=> Succinate semialdehyde. 4-Aminobutanoate + 2-Oxoglutarate <=> Succinate semialdehyde + L-Glutamate (R01648, EC 2.6.1.19). Catalysed by 4-aminobutyrate aminotransferase / (S)-3-amino-2-methylpropionate transaminase / 5-aminovalerate transaminase: gabT.
* L-Glutamate <=> L-Glutamyl-tRNA(Glu). tRNA(Glu) + L-Glutamate + ATP <=> L-Glutamyl-tRNA(Glu) + Diphosphate + AMP (R05578, EC 6.1.1.17). Catalysed by glutamyl-tRNA synthetase: gltX (NMQ05_10005).
* L-Glutamyl-tRNA(Glu) <=> (S)-4-Amino-5-oxopentanoate. L-Glutamyl-tRNA(Glu) + NADPH + H+ <=> (S)-4-Amino-5-oxopentanoate + tRNA(Glu) + NADP+ (R04109, EC 1.2.1.70). Catalysed by glutamyl-tRNA reductase: NMQ05_16340.
* (S)-4-Amino-5-oxopentanoate <=> 5-Aminolevulinate. 5-Aminolevulinate <=> (S)-4-Amino-5-oxopentanoate (R02272, EC 5.4.3.8). Catalysed by glutamate-1-semialdehyde 2,1-aminomutase: NMQ05_16285.
* 5-Aminolevulinate <=> Porphobilinogen. 2 5-Aminolevulinate <=> Porphobilinogen + 2 H2O (R00036, EC 4.2.1.24). Catalysed by porphobilinogen synthase: hemB (NMQ05_16290).
* Porphobilinogen <=> Hydroxymethylbilane. 4 Porphobilinogen + H2O <=> Hydroxymethylbilane + 4 Ammonia (R00084, EC 2.5.1.61). Catalysed by hydroxymethylbilane synthase: hemC (NMQ05_16300).
* Hydroxymethylbilane <=> Uroporphyrinogen III. Hydroxymethylbilane <=> Uroporphyrinogen III + H2O (R03165, EC 4.2.1.75). Catalysed by uroporphyrinogen-III synthase: NMQ05_16295.
* Isocitrate <=> Glyoxylate. Isocitrate <=> Succinate + Glyoxylate (R00479, EC 4.1.3.1). Catalysed by isocitrate/methylisocitrate lyase: aceA.
* 3-Phospho-D-glycerate <=> 3-Phosphonooxypyruvate. 3-Phospho-D-glycerate + NAD+ <=> 3-Phosphonooxypyruvate + NADH + H+ (R01513, EC 1.1.1.95). Catalysed by D-3-phosphoglycerate dehydrogenase / 2-oxoglutarate reductase: NMQ05_00930, serA (NMQ05_10045), NMQ05_16020.
* D-Fructose 6-phosphate <=> D-Erythrose 4-phosphate. D-Fructose 6-phosphate + Orthophosphate <=> Acetyl phosphate + D-Erythrose 4-phosphate + H2O (R00761, EC 4.1.2.22). Catalysed by xylulose-5-phosphate/fructose-6-phosphate phosphoketolase: NMQ05_08970.
* D-Fructose 6-phosphate <=> D-Fructose 1,6-bisphosphate. Diphosphate + D-Fructose 6-phosphate <=> Orthophosphate + D-Fructose 1,6-bisphosphate (R00764, EC 2.7.1.90). Catalysed by ATP-dependent phosphofructokinase / diphosphate-dependent phosphofructokinase: NMQ05_10515.
* D-Ribose 5-phosphate <=> 5-Phospho-alpha-D-ribose 1-diphosphate. ATP + D-Ribose 5-phosphate <=> AMP + 5-Phospho-alpha-D-ribose 1-diphosphate (R01049, EC 2.7.6.1). Catalysed by ribose-phosphate pyrophosphokinase: NMQ05_06000.
* L-Serine <=> O-Acetyl-L-serine. L-Serine + Acetyl-CoA <=> O-Acetyl-L-serine + CoA (R00586, EC 2.3.1.30). Catalysed by serine O-acetyltransferase: cysE (NMQ05_10780).
* Hydrogen sulfide + O-Acetyl-L-serine <=> Acetate + L-Cysteine. O-Acetyl-L-serine + Hydrogen sulfide <=> L-Cysteine + Acetate (R00897, EC 2.5.1.47). Catalysed by cysteine synthase: cysK (NMQ05_10775).
* L-Serine <=> 5,10-Methylenetetrahydromethanopterin. L-Serine + 5,6,7,8-Tetrahydromethanopterin <=> 5,10-Methylenetetrahydromethanopterin + Glycine + H2O (R09099, EC 2.1.2.1). Catalysed by glycine hydroxymethyltransferase: NMQ05_05625.
* 2-Phospho-D-glycerate <=> 3-Phospho-D-glycerate (R01518, EC 5.4.2.11). Catalysed by 2,3-bisphosphoglycerate-dependent phosphoglycerate mutase: NMQ05_13720.
* alpha-D-Glucose 6-phosphate <=> beta-D-Fructose 6-phosphate (R02740, EC 5.3.1.9). Catalysed by glucose-6-phosphate isomerase: NMQ05_08030; glucose-6-phosphate isomerase, archaeal: NMQ05_16010.
* Phenol <=> Catechol. Phenol + Oxygen + NADPH + H+ <=> Catechol + NADP+ + H2O (R00815, EC 1.14.13.7). Catalysed by phenol 2-monooxygenase (NADPH): NMQ05_05685.
* Formaldehyde <=> 5,10-Methylenetetrahydromethanopterin. 5,6,7,8-Tetrahydromethanopterin + Formaldehyde <=> 5,10-Methylenetetrahydromethanopterin + H2O (R08058, EC 4.2.1.147). Catalysed by 5,6,7,8-tetrahydromethanopterin hydro-lyase: fae (NMQ05_12395).
* 3-Cresol <=> 2,3-Dihydroxytoluene. 3-Cresol + Oxygen + NADPH + H+ <=> 2,3-Dihydroxytoluene + NADP+ + H2O (R03566, EC 1.14.13.7). Catalysed by phenol 2-monooxygenase (NADPH): NMQ05_05685.
* D-Gluconic acid <=> 6-Phospho-D-gluconate. ATP + D-Gluconic acid <=> ADP + 6-Phospho-D-gluconate (R01737, EC 2.7.1.12). Catalysed by gluconokinase: NMQ05_06135.
* L-Aspartate 4-semialdehyde <=> (2S,4S)-4-Hydroxy-2,3,4,5-tetrahydrodipicolinate. L-Aspartate 4-semialdehyde + Pyruvate <=> (2S,4S)-4-Hydroxy-2,3,4,5-tetrahydrodipicolinate + H2O (R10147, EC 4.3.3.7). Catalysed by 4-hydroxy-tetrahydrodipicolinate synthase: dapA (NMQ05_10305), NMQ05_16840, NMQ05_17660.
* 2-Oxohept-3-enedioate <=> 2,4-Dihydroxyhept-2-enedioate. 2-Oxohept-3-enedioate + H2O <=> 2,4-Dihydroxyhept-2-enedioate (R04132, EC 4.2.1.-). Catalysed by 2-oxo-hept-3-ene-1,7-dioate hydratase: NMQ05_05650.
* 3-Oxopimeloyl-CoA <=> Glutaryl-CoA. 3-Oxopimeloyl-CoA + CoA <=> Glutaryl-CoA + Acetyl-CoA (R05586, EC 2.3.1.16). Catalysed by acetyl-CoA acyltransferase: NMQ05_15920, NMQ05_08500.
* Ammonia <=> L-Glutamine. ATP + L-Glutamate + Ammonia <=> ADP + Orthophosphate + L-Glutamine (R00253, EC 6.3.1.2). Catalysed by glutamine synthetase: glnA (NMQ05_08310), glnA (NMQ05_08330), NMQ05_13330, NMQ05_14990.
* Acrylic acid <=> Acrylamide. Acrylic acid + Ammonia <=> Acrylamide + H2O (R05551, EC 3.5.1.4). Catalysed by amidase: NMQ05_15240.
* O-Succinyl-L-homoserine + Hydrogen sulfide <=> L-Homocysteine + Succinate (R01288, EC 2.5.1.48). Catalysed by cystathionine gamma-synthase: NMQ05_14140.
* Thiosulfate <=> Sulfite. Thiosulfate + Cyanide ion <=> Sulfite + Thiocyanate (R01931, EC 2.8.1.1). Catalysed by thiosulfate/3-mercaptopyruvate sulfurtransferase: NMQ05_08525, NMQ05_17485.
* D-Glucose 1-phosphate <=> UDP-glucose. UTP + D-Glucose 1-phosphate <=> Diphosphate + UDP-glucose (R00289, EC 2.7.7.9). Catalysed by UTP--glucose-1-phosphate uridylyltransferase: galU (NMQ05_13390).
* UDP-glucose <=> UDP-glucuronate. UDP-glucose + H2O + 2 NAD+ <=> UDP-glucuronate + 2 NADH + 2 H+ (R00286, EC 1.1.1.22). Catalysed by UDPglucose 6-dehydrogenase: NMQ05_10370.
* O-Phospho-L-serine <=> L-Serine. O-Phospho-L-serine + H2O <=> L-Serine + Orthophosphate (R00582, EC 3.1.3.3). Catalysed by phosphoserine phosphatase: serB (NMQ05_08165).
* Ethanol <=> Acetaldehyde. Ethanol + NADP+ <=> Acetaldehyde + NADPH + H+ (R00746, EC 1.1.1.2). Catalysed by alcohol dehydrogenase (NADP+): NMQ05_02430.
* Ethanol <=> Acetaldehyde. Ethanol + NAD+ <=> Acetaldehyde + NADH + H+ (R00754, EC 1.1.1.1). Catalysed by alcohol dehydrogenase, propanol-preferring: adhP (NMQ05_09020).
* D-Fructose 1-phosphate <=> Glycerone phosphate. D-Fructose 1-phosphate <=> Glycerone phosphate + D-Glyceraldehyde (R02568, EC 4.1.2.13). Catalysed by fructose-bisphosphate aldolase, class II: NMQ05_00595, fbaA, NMQ05_16805.
* alpha-D-Glucose <=> beta-D-Glucose (R01602, EC 5.1.3.3). Catalysed by aldose 1-epimerase: NMQ05_02260.
* beta-D-Glucose <=> beta-D-Glucose 6-phosphate. ATP + beta-D-Glucose <=> ADP + beta-D-Glucose 6-phosphate (R01600, EC 2.7.1.2). Catalysed by glucokinase: NMQ05_16565; glucokinase: NMQ05_00585, NMQ05_05585, NMQ05_10085, NMQ05_17655.
* beta-D-Glucose <=> beta-D-Glucose 6-phosphate. Polyphosphate + beta-D-Glucose <=> Polyphosphate + beta-D-Glucose 6-phosphate (R02187, EC 2.7.1.63). Catalysed by polyphosphate glucokinase: NMQ05_08300.
* alpha-D-Glucose <=> alpha-D-Glucose 6-phosphate. ATP + alpha-D-Glucose <=> ADP + alpha-D-Glucose 6-phosphate (R01786, EC 2.7.1.2). Catalysed by glucokinase: NMQ05_16565; glucokinase: NMQ05_00585, NMQ05_05585, NMQ05_10085, NMQ05_17655.
* alpha-D-Glucose <=> alpha-D-Glucose 6-phosphate. Polyphosphate + alpha-D-Glucose <=> Polyphosphate + alpha-D-Glucose 6-phosphate (R02189, EC 2.7.1.63). Catalysed by polyphosphate glucokinase: NMQ05_08300.
* D-Glucose 1-phosphate <=> alpha-D-Glucose 6-phosphate (R00959, EC 5.4.2.2). Catalysed by phosphoglucomutase: pgm (NMQ05_15750).
* Cholesterol <=> Cholest-4-en-3-one. Cholesterol + Oxygen <=> Cholest-4-en-3-one + Hydrogen peroxide (R01459, EC 1.1.3.6). Catalysed by cholesterol oxidase: NMQ05_08490.
* L-Homoserine <=> O-Phospho-L-homoserine. ATP + L-Homoserine <=> ADP + O-Phospho-L-homoserine (R01771, EC 2.7.1.39). Catalysed by homoserine kinase: thrB (NMQ05_10815).
* O-Phospho-L-homoserine <=> L-Threonine. O-Phospho-L-homoserine + H2O <=> L-Threonine + Orthophosphate (R01466, EC 4.2.3.1). Catalysed by threonine synthase: thrC (NMQ05_03440).
* L-Threonine <=> Glycine. L-Threonine <=> Glycine + Acetaldehyde (R00751, EC 4.1.2.48). Catalysed by threonine aldolase: NMQ05_14975.
* L-Homoserine <=> L-Aspartate 4-semialdehyde. L-Homoserine + NAD+ <=> L-Aspartate 4-semialdehyde + NADH + H+ (R01773, EC 1.1.1.3). Catalysed by homoserine dehydrogenase: NMQ05_10820.
* L-Homoserine <=> L-Aspartate 4-semialdehyde. L-Homoserine + NADP+ <=> L-Aspartate 4-semialdehyde + NADPH + H+ (R01775, EC 1.1.1.3). Catalysed by homoserine dehydrogenase: NMQ05_10820.
* L-Homoserine <=> O-Succinyl-L-homoserine. Succinyl-CoA + L-Homoserine <=> CoA + O-Succinyl-L-homoserine (R01777, EC 2.3.1.46). Catalysed by homoserine O-acetyltransferase/O-succinyltransferase: NMQ05_11130.
* (S)-Lactate <=> Pyruvate. (S)-Lactate + NAD+ <=> Pyruvate + NADH + H+ (R00703, EC 1.1.1.27). Catalysed by L-lactate dehydrogenase: NMQ05_08265.
* N-Succinyl-LL-2,6-diaminoheptanedioate <=> LL-2,6-Diaminoheptanedioate. N-Succinyl-LL-2,6-diaminoheptanedioate + H2O <=> Succinate + LL-2,6-Diaminoheptanedioate (R02734, EC 3.5.1.18). Catalysed by succinyl-diaminopimelate desuccinylase: dapE (NMQ05_11765).
* LL-2,6-Diaminoheptanedioate <=> meso-2,6-Diaminoheptanedioate (R02735, EC 5.1.1.7). Catalysed by diaminopimelate epimerase: dapF (NMQ05_10240).
* meso-2,6-Diaminoheptanedioate <=> L-Lysine. meso-2,6-Diaminoheptanedioate <=> L-Lysine + CO2 (R00451, EC 4.1.1.20). Catalysed by diaminopimelate decarboxylase: lysA (NMQ05_10825).
* D-Allose 6-phosphate <=> D-Allulose 6-phosphate (R09030, EC 5.3.1.6). Catalysed by ribose 5-phosphate isomerase B: NMQ05_09360.
* 7-Methyl-3-oxo-6-octenoyl-CoA <=> 5-Methylhex-4-enoyl-CoA + Acetyl-CoA. 7-Methyl-3-oxo-6-octenoyl-CoA + CoA <=> 5-Methylhex-4-enoyl-CoA + Acetyl-CoA (R08091, EC 2.3.1.16). Catalysed by acetyl-CoA acyltransferase: NMQ05_15920, NMQ05_08500.
* (2E)-5-Methylhexa-2,4-dienoyl-CoA <=> 3-Hydroxy-5-methylhex-4-enoyl-CoA. (2E)-5-Methylhexa-2,4-dienoyl-CoA + H2O <=> 3-Hydroxy-5-methylhex-4-enoyl-CoA (R08093, EC 4.2.1.17). Catalysed by enoyl-CoA hydratase: NMQ05_15955.
* 5-Methyl-3-oxo-4-hexenoyl-CoA <=> 3-Methylcrotonyl-CoA. 5-Methyl-3-oxo-4-hexenoyl-CoA + CoA <=> 3-Methylcrotonyl-CoA + Acetyl-CoA (R08095, EC 2.3.1.16). Catalysed by acetyl-CoA acyltransferase: NMQ05_15920, NMQ05_08500.
* O-Phospho-L-serine <=> 3-Phosphonooxypyruvate. O-Phospho-L-serine + 2-Oxoglutarate <=> 3-Phosphonooxypyruvate + L-Glutamate (R04173, EC 2.6.1.52). Catalysed by phosphoserine aminotransferase: serC (NMQ05_13500).
* 2,3,4,5-Tetrahydrodipicolinate <=> (2S,4S)-4-Hydroxy-2,3,4,5-tetrahydrodipicolinate. 2,3,4,5-Tetrahydrodipicolinate + NAD+ + H2O <=> (2S,4S)-4-Hydroxy-2,3,4,5-tetrahydrodipicolinate + NADH + H+ (R04198, EC 1.17.1.8). Catalysed by 4-hydroxy-tetrahydrodipicolinate reductase: dapB (NMQ05_10350).
* 2,3,4,5-Tetrahydrodipicolinate <=> (2S,4S)-4-Hydroxy-2,3,4,5-tetrahydrodipicolinate. 2,3,4,5-Tetrahydrodipicolinate + NADP+ + H2O <=> (2S,4S)-4-Hydroxy-2,3,4,5-tetrahydrodipicolinate + NADPH + H+ (R04199, EC 1.17.1.8). Catalysed by 4-hydroxy-tetrahydrodipicolinate reductase: dapB.
* 2,3,4,5-Tetrahydrodipicolinate <=> N-Succinyl-2-L-amino-6-oxoheptanedioate. Succinyl-CoA + 2,3,4,5-Tetrahydrodipicolinate + H2O <=> CoA + N-Succinyl-2-L-amino-6-oxoheptanedioate (R04365, EC 2.3.1.117). Catalysed by 2,3,4,5-tetrahydropyridine-2,6-dicarboxylate N-succinyltransferase: dapD (NMQ05_11770).
* N-Succinyl-LL-2,6-diaminoheptanedioate <=> N-Succinyl-2-L-amino-6-oxoheptanedioate. N-Succinyl-LL-2,6-diaminoheptanedioate + 2-Oxoglutarate <=> N-Succinyl-2-L-amino-6-oxoheptanedioate + L-Glutamate (R04475, EC 2.6.1.17). Catalysed by acetylornithine/N-succinyldiaminopimelate aminotransferase: NMQ05_06690; N-succinyldiaminopimelate aminotransferase: NMQ05_11580.
* Chloroacetaldehyde <=> Chloroacetic acid. Chloroacetaldehyde + NAD+ + H2O <=> Chloroacetic acid + NADH + H+ (R05286, EC 1.2.1.3). Catalysed by aldehyde dehydrogenase (NAD+): NMQ05_07535.
* trans-3-Chloro-2-propene-1-ol <=> trans-3-Chloroallyl aldehyde. trans-3-Chloro-2-propene-1-ol + NAD+ <=> trans-3-Chloroallyl aldehyde + NADH + H+ (R05233, EC 1.1.1.1). Catalysed by alcohol dehydrogenase, propanol-preferring: adhP.
* trans-3-Chloroallyl aldehyde <=> trans-3-Chloroacrylic acid. trans-3-Chloroallyl aldehyde + H2O <=> trans-3-Chloroacrylic acid + 2 H+ (R05237, EC 1.2.1.3). Catalysed by aldehyde dehydrogenase (NAD+): NMQ05_07535.
* cis-3-Chloro-2-propene-1-ol <=> cis-3-Chloroallyl aldehyde. cis-3-Chloro-2-propene-1-ol + NAD+ <=> cis-3-Chloroallyl aldehyde + NADH + H+ (R05234, EC 1.1.1.1). Catalysed by alcohol dehydrogenase, propanol-preferring: adhP.
* cis-3-Chloroallyl aldehyde <=> cis-3-Chloroacrylic acid. cis-3-Chloroallyl aldehyde + H2O <=> cis-3-Chloroacrylic acid + 2 H+ (R05238, EC 1.2.1.3). Catalysed by aldehyde dehydrogenase (NAD+): NMQ05_07535.
* Benzoylacetyl-CoA <=> Benzoyl-CoA. Benzoylacetyl-CoA + CoA <=> Benzoyl-CoA + Acetyl-CoA (R05506, EC 2.3.1.16). Catalysed by acetyl-CoA acyltransferase: NMQ05_15920, NMQ05_08500.
* Phenylpropanoate <=> cis-3-(Carboxy-ethyl)-3,5-cyclo-hexadiene-1,2-diol. Phenylpropanoate + Oxygen + NADH + H+ <=> cis-3-(Carboxy-ethyl)-3,5-cyclo-hexadiene-1,2-diol + NAD+ (R06782, EC 1.14.12.19). Catalysed by 3-phenylpropionate/trans-cinnamate dioxygenase ferredoxin component: NMQ05_08070.
* Trimethylamine N-oxide <=> Trimethylamine. Trimethylamine + NADPH + H+ + Oxygen <=> Trimethylamine N-oxide + NADP+ + H2O (R05623, EC 1.14.13.148). Catalysed by trimethylamine monooxygenase: NMQ05_00450.
* 1-Hydroxymethylnaphthalene <=> 1-Naphthaldehyde. 1-Hydroxymethylnaphthalene + NAD+ <=> 1-Naphthaldehyde + NADH + H+ (R06917, EC 1.1.1.1). Catalysed by alcohol dehydrogenase, propanol-preferring: adhP.
* (2-Naphthyl)methanol <=> 2-Naphthaldehyde. (2-Naphthyl)methanol + NAD+ <=> 2-Naphthaldehyde + NADH + H+ (R06927, EC 1.1.1.1). Catalysed by alcohol dehydrogenase, propanol-preferring: adhP.
* 2-Phenylacetamide <=> Phenylacetic acid. 2-Phenylacetamide + H2O <=> Phenylacetic acid + Ammonia (R02540, EC 3.5.1.4). Catalysed by amidase: NMQ05_15240.
* Benzamide <=> Benzoate. Benzamide + H2O <=> Benzoate + Ammonia (R05590, EC 3.5.1.4). Catalysed by amidase: NMQ05_15240.
* Trinitrotoluene <=> 4-Hydroxylamino-2,6-dinitrotoluene. Trinitrotoluene + 2 NADPH + 2 H+ <=> 4-Hydroxylamino-2,6-dinitrotoluene + 2 NADP+ + H2O (R08014, EC 1.-.-.-). Catalysed by N-ethylmaleimide reductase: NMQ05_15415.
* Trinitrotoluene <=> 4-Hydroxylamino-2,6-dinitrotoluene. Trinitrotoluene + 2 NADH + 2 H+ <=> 4-Hydroxylamino-2,6-dinitrotoluene + 2 NAD+ + H2O (R08017, EC 1.-.-.-). Catalysed by N-ethylmaleimide reductase: NMQ05_15415.
* Trinitrotoluene <=> 2-Hydroxylamino-4,6-dinitrotoluene. Trinitrotoluene + 2 NADH + 2 H+ <=> 2-Hydroxylamino-4,6-dinitrotoluene + 2 NAD+ + H2O (R08042, EC 1.-.-.-). Catalysed by N-ethylmaleimide reductase: NMQ05_15415.
* Links (R)-(+)-Citronellal and Citronellate. (R)-(+)-Citronellal + NAD+ + H2O <=> Citronellate + NADH + H+ (R08087, EC 1.2.1.-). Catalysed by citronellol/citronellal dehydrogenase: NMQ05_16205.
* Links (S)-(-)-Citronellal and Citronellate. (S)-(-)-Citronellal + NAD+ + H2O <=> Citronellate + NADH + H+ (R08096, EC 1.2.1.-). Catalysed by citronellol/citronellal dehydrogenase: NMQ05_16205.
* L-Fucose <=> L-Fucono-1,5-lactone. L-Fucose + NAD+ <=> L-Fucono-1,5-lactone + NADH + H+ (R08926, EC 1.1.1.122). Catalysed by D-threo-aldose 1-dehydrogenase: NMQ05_16065.
* L-Fuconate <=> 2-Dehydro-3-deoxy-L-fuconate. L-Fuconate <=> 2-Dehydro-3-deoxy-L-fuconate + H2O (R03688, EC 4.2.1.68). Catalysed by L-fuconate dehydratase: NMQ05_16070.
* Links beta-Citronellol and (R)-(+)-Citronellal. beta-Citronellol + NAD+ <=> (R)-(+)-Citronellal + NADH + H+ (R10125, EC 1.1.1.-). Catalysed by citronellol/citronellal dehydrogenase: NMQ05_16205.
* Links (-)-Citronellol and (S)-(-)-Citronellal. (-)-Citronellol + NAD+ <=> (S)-(-)-Citronellal + NADH + H+ (R10126, EC 1.1.1.-). Catalysed by citronellol/citronellal dehydrogenase: NMQ05_16205.
* Methanesulfonic acid <=> Sulfite. Methanesulfonic acid + Reduced FMN + Oxygen <=> FMN + Sulfite + H2O + Formaldehyde (R10206, EC 1.14.14.34, 1.14.14.5). Catalysed by FMN reductase: NMQ05_10410, msuE (NMQ05_12745).
* 2-Aminoethylphosphonate <=> Phosphonoacetaldehyde. 2-Aminoethylphosphonate + Oxygen + H2O <=> Phosphonoacetaldehyde + Ammonia + Hydrogen peroxide (R13389, EC 1.5.3.27). Catalysed by 2-(methylaminoethyl)phosphonate oxidase: NMQ05_15155.
* 3,24-Dioxocholest-4-en-26-oyl-CoA <=> 3-Oxochol-4-en-24-oyl-CoA. 3,24-Dioxocholest-4-en-26-oyl-CoA + CoA <=> 3-Oxochol-4-en-24-oyl-CoA + Propanoyl-CoA (R13467, EC 2.3.1.16). Catalysed by acetyl-CoA acyltransferase: NMQ05_15920, NMQ05_08500.
* 3,22-Dioxochol-4-en-24-oyl-CoA <=> 3-Oxopregnene-20-carboxyl-CoA. 3,22-Dioxochol-4-en-24-oyl-CoA + CoA <=> 3-Oxopregnene-20-carboxyl-CoA + Acetyl-CoA (R13471, EC 2.3.1.16). Catalysed by acetyl-CoA acyltransferase: NMQ05_15920, NMQ05_08500.
* 3-[(3aS,4S,5R,7aS)-5-Hydroxy-7a-methyl-1-oxooctahydro-1H-inden-4-yl]-3-oxopropanoyl-CoA <=> (3aS,4S,5R,7aS)-5-Hydroxy-7a-methyl-1-oxooctahydro-1H-indene-4-carboxyl-CoA + Acetyl-CoA. 3-[(3aS,4S,5R,7aS)-5-Hydroxy-7a-methyl-1-oxooctahydro-1H-inden-4-yl]-3-oxopropanoyl-CoA + CoA <=> (3aS,4S,5R,7aS)-5-Hydroxy-7a-methyl-1-oxooctahydro-1H-indene-4-carboxyl-CoA + Acetyl-CoA (R13479, EC 2.3.1.16). Catalysed by acetyl-CoA acyltransferase: NMQ05_15920, NMQ05_08500.
* 9-Carboxy-6-methyl-3,7-dioxononanoyl-CoA <=> 7-Carboxy-4-methyl-5-oxoheptanoyl-CoA. 9-Carboxy-6-methyl-3,7-dioxononanoyl-CoA + CoA <=> 7-Carboxy-4-methyl-5-oxoheptanoyl-CoA + Acetyl-CoA (R13483, EC 2.3.1.16). Catalysed by acetyl-CoA acyltransferase: NMQ05_15920, NMQ05_08500.

[Modules complete in this genome]
* Pentose phosphate pathway (Pentose phosphate cycle) (M00004)
* Pentose phosphate pathway, oxidative phase, glucose-6P => ribulose-5P (M00006)
* Pentose phosphate pathway, non-oxidative phase, fructose-6P => ribose-5P (M00007)
* Phosphate acetyltransferase-acetate kinase pathway, acetyl-CoA => acetate (M00579)
* CAM (Crassulacean acid metabolism), dark (M00168)
* Methylcitrate cycle (M00982)

[Related pathways]
* Glycolysis / Gluconeogenesis; Citrate cycle (TCA cycle); Pentose phosphate pathway; Fructose and mannose metabolism; Ascorbate and aldarate metabolism; Purine metabolism; Glycine, serine and threonine metabolism; Lysine biosynthesis; Lysine degradation; Tyrosine metabolism; Phenylalanine metabolism; Benzoate degradation; Inositol phosphate metabolism; Pyruvate metabolism; Chloroalkane and chloroalkene degradation; Naphthalene degradation; Aminobenzoate degradation; Glyoxylate and dicarboxylate metabolism; Nitrotoluene degradation; Styrene degradation; Methane metabolism; Carbon fixation by Calvin cycle; Other carbon fixation pathways; Vitamin B6 metabolism; Nicotinate and nicotinamide metabolism; Pinene, camphor and geraniol degradation; Nitrogen metabolism; Sulfur metabolism
